Supplementary File 1_model (mcemmsi/System-Biology-Modelling): Purine Metabolism
Organism: Acetivibrio thermocellus ATCC 27405
37 reactions and 25 genes.

- gln-l + H2O + 5-Phospho-alpha-D-ribose 1-diphosphate -> glu-l + Diphosphate + 5-Phospho-beta-D-ribosylamine in the cytosol. glutaminephosphoribosyldiphosphateamidotransferase (EC 2.4.2.14), encoded by purF [Cthe_1249].
- ATP C10H12N5O13P3 + Glycine + 5-Phospho-beta-D-ribosylamine <-> ADP C10H12N5O10P2 + N1-(5-Phospho-D-ribosyl)glycinamide + H+ + Phosphate in the cytosol. phosphoribosylglycinamidesynthase (EC 6.3.4.13), encoded by purD [Cthe_1245].
- 10-Formyltetrahydrofolate + N1-(5-Phospho-D-ribosyl)glycinamide -> N2-Formyl-N1-(5-phospho-D-ribosyl)glycinamide + H+ + 5,6,7,8-Tetrahydrofolate in the cytosol. phosphoribosylglycinamideformyltransferase,irreversible (EC 2.1.2.2), encoded by purN [Cthe_1247].
- ATP C10H12N5O13P3 + N2-Formyl-N1-(5-phospho-D-ribosyl)glycinamide + gln-l + H2O -> ADP C10H12N5O10P2 + 2-(Formamido)-N1-(5-phospho-D-ribosyl)acetamidine + glu-l + H+ + Phosphate in the cytosol. phosphoribosylformylglycinamidinesynthase (EC 6.3.5.3), encoded by CTHE_RS02875 [Cthe_0554].
- ATP C10H12N5O13P3 + 2-(Formamido)-N1-(5-phospho-D-ribosyl)acetamidine -> ADP C10H12N5O10P2 + 5-amino-1-(5-phospho-D-ribosyl)imidazole + 2 H+ + Phosphate in the cytosol. phosphoribosylaminoimidazolesynthase (EC 6.3.3.1), encoded by purM [Cthe_1248].
- 5-amino-1-(5-phospho-D-ribosyl)imidazole + CO2 <-> 5-amino-1-(5-phospho-D-ribosyl)imidazole-4-carboxylate + H+ in the cytosol. phosphoribosylaminoimidazolecarboxylase (EC 4.1.1.21), encoded by purE [Cthe_1250].
- 5-amino-1-(5-phospho-D-ribosyl)imidazole-4-carboxylate + asp-l + ATP C10H12N5O13P3 <-> (S)-2-[5-Amino-1-(5-phospho-D-ribosyl)imidazole-4-carboxamido]succinate + ADP C10H12N5O10P2 + H+ + Phosphate in the cytosol. phosphoribosylaminoimidazolesuccinocarboxamidesynthase (EC 6.3.2.6), encoded by CTHE_RS15040 [Cthe_2885].
- (S)-2-[5-Amino-1-(5-phospho-D-ribosyl)imidazole-4-carboxamido]succinate <-> 5-Amino-1-(5-Phospho-D-ribosyl)imidazole-4-carboxamide + Fumarate in the cytosol. adenylosuccinatelyase (EC 4.3.2.2), encoded by purB [Cthe_0741].
- 10-Formyltetrahydrofolate + 5-Amino-1-(5-Phospho-D-ribosyl)imidazole-4-carboxamide <-> 5-Formamido-1-(5-phospho-D-ribosyl)imidazole-4-carboxamide + 5,6,7,8-Tetrahydrofolate in the cytosol. phosphoribosylaminoimidazolecarboxamideformyltransferase (EC 2.1.2.3), encoded by purH [Cthe_1246].
- H2O + IMP C10H11N4O8P <-> 5-Formamido-1-(5-phospho-D-ribosyl)imidazole-4-carboxamide in the cytosol. IMPcyclohydrolase (EC 3.5.4.10), encoded by purH [Cthe_1246].
- N6-(1,2-Dicarboxyethyl)-AMP <-> AMP C10H12N5O7P + Fumarate in the cytosol. adenylsuccinatelyase (EC 4.3.2.2), encoded by purB [Cthe_0741].
- ATP C10H12N5O13P3 + H2O -> ADP C10H12N5O10P2 + H+ + Phosphate in the cytosol. nucleoside-triphosphatase(ATP) (EC 3.6.1.15), encoded by CTHE_RS00975 [Cthe_0189].
- ATP C10H12N5O13P3 + Reduced thioredoxin -> DATP C10H12N5O12P3 + H2O + Oxidized thioredoxin in the cytosol. ribonucleoside-triphosphatereductase(ATP) (EC 1.17.4.2), encoded by CTHE_RS03360 [Cthe_0646].
- DATP C10H12N5O12P3 + H2O -> DADP C10H12N5O9P2 + H+ + Phosphate in the cytosol. nucleoside-triphosphatase(dATP) (EC 3.6.1.15), encoded by CTHE_RS00975 [Cthe_0189].
- GTP C10H12N5O14P3 + Reduced thioredoxin -> DGTP C10H12N5O13P3 + H2O + Oxidized thioredoxin in the cytosol. ribonucleoside-triphosphatereductase(GTP) (EC 1.17.4.2), encoded by CTHE_RS03360 [Cthe_0646].
- DGTP C10H12N5O13P3 + H2O -> DGDP C10H12N5O10P2 + H+ + Phosphate in the cytosol. nucleoside-triphosphatase(dGTP) (EC 3.6.1.15), encoded by CTHE_RS00975 [Cthe_0189].
- ATP C10H12N5O13P3 + DUMP C9H11N2O8P <-> ADP C10H12N5O10P2 + DUDP C9H11N2O11P2 in the cytosol. uridylatekinase(dUMP) (EC 2.7.4.9), encoded by CTHE_RS10940 [Cthe_2107].
- GTP C10H12N5O14P3 + H2O -> GDP C10H12N5O11P2 + H+ + Phosphate in the cytosol. nucleoside-triphosphatase(GTP) (EC 3.6.1.5), encoded by CTHE_RS00975 [Cthe_0189].
- ADP C10H12N5O10P2 + Reduced thioredoxin -> DADP C10H12N5O9P2 + H2O + Oxidized thioredoxin in the cytosol. ribonucleoside-diphosphatereductase(ADP) (EC 1.17.4.1), encoded by CTHE_RS00275 [Cthe_0053].
- GDP C10H12N5O11P2 + Reduced thioredoxin -> DGDP C10H12N5O10P2 + H2O + Oxidized thioredoxin in the cytosol. ribonucleoside-diphosphatereductase(GDP) (EC 1.17.4.1), encoded by CTHE_RS00275 [Cthe_0053].
- Adenosine + Phosphate <-> Adenine + Alpha-D-Ribose 1-phosphate in the cytosol. purine-nucleosidephosphorylase(Adenosine) (EC 2.4.2.1), encoded by CTHE_RS06250 [Cthe_1201] or deoD [Cthe_1575].
- Adenine + 5-Phospho-alpha-D-ribose 1-diphosphate -> AMP C10H12N5O7P + Diphosphate in the cytosol. adeninephosphoribosyltransferase (EC 2.4.2.7, 2.4.2.8), encoded by CTHE_RS06990 [Cthe_1345] or hpt [Cthe_2254].
- Phosphate + Xanthosine <-> Alpha-D-Ribose 1-phosphate + Xanthine in the cytosol. purine-nucleosidephosphorylase(Xanthosine) (EC 2.4.2.1), encoded by CTHE_RS06250 [Cthe_1201] or deoD [Cthe_1575].
- Guanosine + Phosphate <-> Guanine + Alpha-D-Ribose 1-phosphate in the cytosol. purine-nucleosidephosphorylase(Guanosine) (EC 2.4.2.1), encoded by CTHE_RS06250 [Cthe_1201] or deoD [Cthe_1575].
- Deoxyguanosine + Phosphate <-> 2-Deoxy-D-ribose 1-phosphate + Guanine in the cytosol. purine-nucleosidephosphorylase(Deoxyguanosine) (EC 2.4.2.1, 2.4.2.4), encoded by CTHE_RS06250 [Cthe_1201] or deoD [Cthe_1575] or CTHE_RS03535 [Cthe_0678].
- Deoxyinosine + Phosphate <-> 2-Deoxy-D-ribose 1-phosphate + Hypoxanthine in the cytosol. purine-nucleosidephosphorylase(Deoxyinosine) (EC 2.4.2.1, 2.4.2.4), encoded by CTHE_RS06250 [Cthe_1201] or deoD [Cthe_1575] or CTHE_RS03535 [Cthe_0678].
- Inosine + Phosphate <-> Hypoxanthine + Alpha-D-Ribose 1-phosphate in the cytosol. purine-nucleosidephosphorylase(Inosine) (EC 2.4.2.1), encoded by CTHE_RS06250 [Cthe_1201] or deoD [Cthe_1575].
- Hypoxanthine + 5-Phospho-alpha-D-ribose 1-diphosphate -> IMP C10H11N4O8P + Diphosphate in the cytosol. hypoxanthinephosphoribosyltransferase(Hypoxanthine) (EC 2.4.2.8), encoded by hpt [Cthe_2254].
- H2O + IMP C10H11N4O8P + Nicotinamide adenine dinucleotide -> H+ + Nicotinamide adenine dinucleotide - reduced + Xanthosine 5'-phosphate in the cytosol. IMPdehydrogenase (EC 1.1.1.205), encoded by CTHE_RS03550 [Cthe_0681].
- ATP C10H12N5O13P3 + Ammonium + Xanthosine 5'-phosphate -> AMP C10H12N5O7P + GMP C10H12N5O8P + 2 H+ + Diphosphate in the cytosol. GMPsynthase (EC 6.3.4.1), no gene assigned.
- asp-l + GTP C10H12N5O14P3 + IMP C10H11N4O8P -> N6-(1,2-Dicarboxyethyl)-AMP + GDP C10H12N5O11P2 + 2 H+ + Phosphate in the cytosol. adenylosuccinatesynthase (EC 6.3.4.4), encoded by CTHE_RS16130 [Cthe_3093].
- Guanine + H+ + H2O -> Ammonium + Xanthine in the cytosol. guaninedeaminase (EC 3.5.4.3), encoded by CTHE_RS13135 [Cthe_2515].
- ATP C10H12N5O13P3 + H+ + Sulfate -> Adenosine 5'-phosphosulfate + Diphosphate in the cytosol. sulfateadenylyltransferase (EC 2.7.7.4), encoded by cysD [Cthe_2536] and CTHE_RS13245 [Cthe_2537].
- Adenosine 5'-phosphosulfate + ATP C10H12N5O13P3 -> ADP C10H12N5O10P2 + H+ + 3'-Phosphoadenylyl sulfate in the cytosol. adenylyl-sulfatekinase (EC 2.7.1.25), encoded by CTHE_RS13245 [Cthe_2537].
- ADPribose C15H21N5O14P2 + H2O -> AMP C10H12N5O7P + 2 H+ + Alpha-D-Ribose 5-phosphate in the cytosol. ADPribosediphosphatase (EC 3.6.1.13), encoded by CTHE_RS03515 [Cthe_0674].
- GTP C10H12N5O14P3 + H2O -> GDP C10H12N5O11P2 + H+ + Phosphate in the extracellular space. nucleoside-triphosphatase(GTP) (EC 3.6.1.15), encoded by CTHE_RS00975 [Cthe_0189].
- ATP C10H12N5O13P3 + GTP C10H12N5O14P3 -> AMP C10H12N5O7P + Guanosine 3'-diphosphate 5'-triphosphate + H+ in the cytosol. GTPdiphosphokinase (EC 2.7.6.5), encoded by CTHE_RS06985 [Cthe_1344].

Genes: purH, purF, purE, CTHE_RS15040, purM, purD, CTHE_RS02875, CTHE_RS00975, CTHE_RS03360, CTHE_RS10940, CTHE_RS03550, CTHE_RS00275, CTHE_RS06250, deoD, CTHE_RS13245, cysD, CTHE_RS03515, CTHE_RS16130, purN, CTHE_RS06985, purB, CTHE_RS03535, CTHE_RS13135, CTHE_RS06990, hpt